# Metabolic pathways - Methanococcus maripaludis C5 (part 2 of 4)
KEGG pathway mmq01100
Organism: Methanococcus maripaludis C5 (Prokaryotes > Archaea > Methanobacteriota > Methanococcus)
Genes are placed on KEGG's reference pathway by orthology. The organism may not use every step.

F420 biosynthesis, archaea (module M00378, complete in this genome):
4) (2S)-Lactyl-2-diphospho-5'-guanosine + 7,8-Didemethyl-8-hydroxy-5-deazariboflavin <=> Coenzyme F420-0. 7,8-Didemethyl-8-hydroxy-5-deazariboflavin + (2S)-Lactyl-2-diphospho-5'-guanosine <=> Coenzyme F420-0 + GMP (R09398, EC 2.7.8.28). Catalysed by LPPG:FO 2-phospho-L-lactate transferase: MmarC5_1234.
5) Coenzyme F420-0 <=> Coenzyme F420-1. Coenzyme F420-0 + GTP + L-Glutamate <=> Coenzyme F420-1 + GDP + Orthophosphate (R09399, EC 6.3.2.31). Catalysed by coenzyme F420-0:L-glutamate ligase / coenzyme F420-1:gamma-L-glutamate ligase: MmarC5_0744.
6) Coenzyme F420-1 <=> Coenzyme F420. Coenzyme F420-1 + GTP + L-Glutamate <=> Coenzyme F420 + GDP + Orthophosphate (R09400, EC 6.3.2.34). Catalysed by coenzyme F420-0:L-glutamate ligase / coenzyme F420-1:gamma-L-glutamate ligase: MmarC5_0744.

Ornithine biosynthesis, glutamate => ornithine (module M00028, complete in this genome):
1) L-Glutamate <=> N-Acetyl-L-glutamate. Acetyl-CoA + L-Glutamate <=> CoA + N-Acetyl-L-glutamate (R00259, EC 2.3.1.1). Catalysed by glutamate N-acetyltransferase / amino-acid N-acetyltransferase: MmarC5_0705.
2) N-Acetyl-L-glutamate <=> N-Acetyl-L-glutamate 5-phosphate. ATP + N-Acetyl-L-glutamate <=> ADP + N-Acetyl-L-glutamate 5-phosphate (R02649, EC 2.7.2.8). Catalysed by acetylglutamate kinase: MmarC5_1614.
3) N-Acetyl-L-glutamate 5-phosphate <=> N-Acetyl-L-glutamate 5-semialdehyde. N-Acetyl-L-glutamate 5-semialdehyde + Orthophosphate + NADP+ <=> N-Acetyl-L-glutamate 5-phosphate + NADPH + H+ (R03443, EC 1.2.1.38). Catalysed by N-acetyl-gamma-glutamyl-phosphate reductase: MmarC5_1562.
4) N-Acetyl-L-glutamate 5-semialdehyde <=> N-Acetylornithine. N-Acetylornithine + 2-Oxoglutarate <=> N-Acetyl-L-glutamate 5-semialdehyde + L-Glutamate (R02283, EC 2.6.1.11). Catalysed by acetylornithine/N-succinyldiaminopimelate aminotransferase: MmarC5_0483.
5) N-Acetylornithine <=> L-Ornithine. N-Acetylornithine + L-Glutamate <=> L-Ornithine + N-Acetyl-L-glutamate (R02282, EC 2.3.1.35). Catalysed by glutamate N-acetyltransferase / amino-acid N-acetyltransferase: MmarC5_0705.

Pyrimidine ribonucleotide biosynthesis, UMP => UDP/UTP,CDP/CTP (module M00052, complete in this genome):
1) UMP <=> UDP. ATP + UMP <=> ADP + UDP (R00158, EC 2.7.4.22). Catalysed by uridylate kinase: MmarC5_1253.
2) UDP <=> UTP. ATP + UDP <=> ADP + UTP (R00156, EC 2.7.4.6). Catalysed by nucleoside-diphosphate kinase: MmarC5_1390.
3) UTP <=> CTP. ATP + UTP + Ammonia <=> ADP + Orthophosphate + CTP (R00571, EC 6.3.4.2). Catalysed by CTP synthase: MmarC5_0701. Alternatively: ATP + UTP + L-Glutamine + H2O <=> ADP + Orthophosphate + CTP + L-Glutamate (R00573, EC 6.3.4.2). Catalysed by CTP synthase: MmarC5_0701.
4) CTP <=> CDP. ATP + CDP <=> ADP + CTP (R00570, EC 2.7.4.6). Catalysed by nucleoside-diphosphate kinase: MmarC5_1390.

Biotin biosynthesis, pimeloyl-ACP/CoA => biotin (module M00123, complete in this genome):
1) Pimeloyl-[acyl-carrier protein] <=> 8-Amino-7-oxononanoate. Pimeloyl-[acyl-carrier protein] + L-Alanine <=> 8-Amino-7-oxononanoate + Acyl-carrier protein + CO2 (R10124, EC 2.3.1.47). Catalysed by 8-amino-7-oxononanoate synthase: MmarC5_0002.
2) New starting compound: Pimeloyl-CoA <=> 8-Amino-7-oxononanoate. Pimeloyl-CoA + L-Alanine <=> 8-Amino-7-oxononanoate + CoA + CO2 (R03210, EC 2.3.1.47). Catalysed by 8-amino-7-oxononanoate synthase: MmarC5_0002.
3) 8-Amino-7-oxononanoate <=> 7,8-Diaminononanoate. S-Adenosyl-L-methionine + 8-Amino-7-oxononanoate <=> S-Adenosyl-4-methylthio-2-oxobutanoate + 7,8-Diaminononanoate (R03231, EC 2.6.1.62). Catalysed by adenosylmethionine---8-amino-7-oxononanoate aminotransferase: MmarC5_0670.
4) 7,8-Diaminononanoate <=> Dethiobiotin. ATP + 7,8-Diaminononanoate + CO2 <=> ADP + Orthophosphate + Dethiobiotin (R03182, EC 6.3.3.3). Catalysed by dethiobiotin synthetase: MmarC5_0003.
5) Dethiobiotin <=> Biotin. Dethiobiotin + Sulfur donor + 2 S-Adenosyl-L-methionine + 2 e- + 2 H+ <=> Biotin + 2 L-Methionine + 2 5'-Deoxyadenosine (R01078, EC 2.8.1.6). Catalysed by biotin synthase: MmarC5_0353, MmarC5_1552.

Molybdenum cofactor biosynthesis, GTP => molybdenum cofactor (module M00880, complete in this genome):
1) GTP <=> (8S)-3',8-Cyclo-7,8-dihydroguanosine 5'-triphosphate. GTP + S-Adenosyl-L-methionine + Reduced acceptor <=> (8S)-3',8-Cyclo-7,8-dihydroguanosine 5'-triphosphate + 5'-Deoxyadenosine + L-Methionine + Acceptor (R09394, EC 4.1.99.22). Catalysed by GTP 3',8-cyclase: MmarC5_1036.
2) (8S)-3',8-Cyclo-7,8-dihydroguanosine 5'-triphosphate <=> Precursor Z. (8S)-3',8-Cyclo-7,8-dihydroguanosine 5'-triphosphate + H2O <=> Precursor Z + Diphosphate (R11372, EC 4.6.1.17). Catalysed by cyclic pyranopterin monophosphate synthase: MmarC5_0528.
3) Precursor Z <=> Molybdopterin. Precursor Z + 2 Thiocarboxy-[sulfur-carrier protein] <=> Molybdopterin + 2 Sulfur-carrier protein (R09395, EC 2.8.1.12). Catalysed by molybdopterin synthase catalytic subunit: MmarC5_0356.
4) Molybdopterin <=> Adenylated molybdopterin. ATP + Molybdopterin <=> Diphosphate + Adenylated molybdopterin (R09726, EC 2.7.7.75). Catalysed by molybdopterin adenylyltransferase: MmarC5_0092.
5) Adenylated molybdopterin <=> Molybdoenzyme molybdenum cofactor. Adenylated molybdopterin + Molybdate <=> Molybdoenzyme molybdenum cofactor + AMP + H2O (R09735, EC 2.10.1.1). Catalysed by molybdopterin molybdotransferase: MmarC5_1062, MmarC5_1448, MmarC5_1790.

Thiamine biosynthesis, archaea, AIR (+ NAD+) => TMP/TPP (module M00896, complete in this genome):
1) Glycine + NAD+ <=> ADP-5-ethyl-4-methylthiazole-2-carboxylate. NAD+ + Glycine + Hydrogen sulfide <=> Nicotinamide + ADP-5-ethyl-4-methylthiazole-2-carboxylate + 3 H2O (R12026, EC 2.4.2.59). Catalysed by sulfide-dependent adenosine diphosphate thiazole synthase: MmarC5_0226.
2) ADP-5-ethyl-4-methylthiazole-2-carboxylate <=> 2-(2-Carboxy-4-methylthiazol-5-yl)ethyl phosphate. Reaction R10711. No gene is listed for this step.
3) New starting compound: Aminoimidazole ribotide <=> 4-Amino-2-methyl-5-(phosphooxymethyl)pyrimidine. Aminoimidazole ribotide + S-Adenosyl-L-methionine <=> 4-Amino-2-methyl-5-(phosphooxymethyl)pyrimidine + 5'-Deoxyadenosine + L-Methionine + Formate + CO (R03472, EC 4.1.99.17). Catalysed by phosphomethylpyrimidine synthase: MmarC5_1489.
4) 4-Amino-2-methyl-5-(phosphooxymethyl)pyrimidine <=> 4-Amino-5-hydroxymethyl-2-methylpyrimidine diphosphate. ATP + 4-Amino-2-methyl-5-(phosphooxymethyl)pyrimidine <=> ADP + 4-Amino-5-hydroxymethyl-2-methylpyrimidine diphosphate (R04509, EC 2.7.4.7). Catalysed by hydroxymethylpyrimidine kinase / phosphomethylpyrimidine kinase / thiamine-phosphate diphosphorylase: MmarC5_1769.
5) 4-Amino-5-hydroxymethyl-2-methylpyrimidine diphosphate + 2-(2-Carboxy-4-methylthiazol-5-yl)ethyl phosphate <=> Thiamin monophosphate. 4-Amino-5-hydroxymethyl-2-methylpyrimidine diphosphate + 2-(2-Carboxy-4-methylthiazol-5-yl)ethyl phosphate <=> Thiamin monophosphate + Diphosphate + CO2 (R10712, EC 2.5.1.3). Catalysed by thiamine-phosphate pyrophosphorylase: MmarC5_0446; hydroxymethylpyrimidine kinase / phosphomethylpyrimidine kinase / thiamine-phosphate diphosphorylase: MmarC5_1769.
6) Thiamin monophosphate <=> Thiamin diphosphate. ATP + Thiamin monophosphate <=> ADP + Thiamin diphosphate (R00617, EC 2.7.4.16). Catalysed by thiamine-monophosphate kinase: MmarC5_0460.

Coenzyme M biosynthesis (module M00358, complete in this genome):
1) Phosphoenolpyruvate <=> (2R)-O-Phospho-3-sulfolactate. (2R)-O-Phospho-3-sulfolactate <=> Sulfite + Phosphoenolpyruvate (R07476, EC 4.4.1.19). Catalysed by phosphosulfolactate synthase: MmarC5_1399.
2) (2R)-O-Phospho-3-sulfolactate <=> (2R)-3-Sulfolactate. (2R)-O-Phospho-3-sulfolactate + H2O <=> (2R)-3-Sulfolactate + Orthophosphate (R05789, EC 3.1.3.71). Catalysed by 2-phosphosulfolactate phosphatase: MmarC5_1514.
3) (2R)-3-Sulfolactate <=> 3-Sulfopyruvate. (2R)-3-Sulfolactate + NAD+ <=> 3-Sulfopyruvate + NADH + H+ (R07136, EC 1.1.1.337, 1.1.1.37). Catalysed by malate dehydrogenase: MmarC5_0959; L-2-hydroxycarboxylate dehydrogenase (NAD+): MmarC5_0451.
4) 3-Sulfopyruvate <=> Sulfoacetaldehyde. 3-Sulfopyruvate <=> Sulfoacetaldehyde + CO2 (R05774, EC 4.1.1.79). Catalysed by sulfopyruvate decarboxylase subunit alpha: MmarC5_1227; sulfopyruvate decarboxylase subunit beta: MmarC5_1717.
5) Sulfoacetaldehyde <=> Coenzyme M. Reaction R09153. No gene is listed for this step.

Adenine ribonucleotide biosynthesis, IMP => ADP,ATP (module M00049, complete in this genome):
1) IMP <=> N6-(1,2-Dicarboxyethyl)-AMP. GTP + IMP + L-Aspartate <=> GDP + Orthophosphate + N6-(1,2-Dicarboxyethyl)-AMP (R01135, EC 6.3.4.4). Catalysed by adenylosuccinate synthase: MmarC5_0146.
2) N6-(1,2-Dicarboxyethyl)-AMP <=> AMP. N6-(1,2-Dicarboxyethyl)-AMP <=> Fumarate + AMP (R01083, EC 4.3.2.2). Catalysed by adenylosuccinate lyase: MmarC5_0794.
3) AMP <=> ADP. ATP + AMP <=> 2 ADP (R00127, EC 2.7.4.3). Catalysed by adenylate kinase: MmarC5_0562; adenylate kinase: MmarC5_0041.
4) ADP <=> ATP. ATP + NDP <=> ADP + Nucleoside triphosphate (R00331, EC 2.7.4.6). Catalysed by nucleoside-diphosphate kinase: MmarC5_1390.

Polyamine biosynthesis, arginine => agmatine => putrescine => spermidine (module M00133, complete in this genome):
1) L-Arginine <=> Agmatine. L-Arginine <=> Agmatine + CO2 (R00566, EC 4.1.1.19). Catalysed by arginine decarboxylase: MmarC5_1827.
2) Agmatine <=> Putrescine. Agmatine + H2O <=> Putrescine + Urea (R01157, EC 3.5.3.11). Catalysed by agmatinase: MmarC5_1824.
3) New starting compound: S-Adenosyl-L-methionine <=> S-Adenosylmethioninamine. S-Adenosyl-L-methionine + H+ <=> S-Adenosylmethioninamine + CO2 (R00178, EC 4.1.1.50). Catalysed by S-adenosylmethionine decarboxylase: MmarC5_1826.
4) S-Adenosylmethioninamine + Putrescine <=> Spermidine. S-Adenosylmethioninamine + Putrescine <=> 5'-Methylthioadenosine + Spermidine (R01920, EC 2.5.1.16). Catalysed by spermidine synthase: MmarC5_1825.

Isoleucine biosynthesis, pyruvate => 2-oxobutanoate (module M00535, complete in this genome):
1) Pyruvate <=> (R)-2-Methylmalate. Acetyl-CoA + Pyruvate + H2O <=> (R)-2-Methylmalate + CoA (R07399, EC 2.3.3.21). Catalysed by (R)-citramalate synthase: MmarC5_0576.
2) (R)-2-Methylmalate <=> 2-Methylmaleate. (R)-2-Methylmalate <=> 2-Methylmaleate + H2O (R03896, EC 4.2.1.35). Catalysed by 3-isopropylmalate/(R)-2-methylmalate dehydratase large subunit: MmarC5_0436; 3-isopropylmalate/(R)-2-methylmalate dehydratase small subunit: MmarC5_1540.
3) 2-Methylmaleate <=> D-erythro-3-Methylmalate. 2-Methylmaleate + H2O <=> D-erythro-3-Methylmalate (R03898, EC 4.2.1.35). Catalysed by 3-isopropylmalate/(R)-2-methylmalate dehydratase large subunit: MmarC5_0436; 3-isopropylmalate/(R)-2-methylmalate dehydratase small subunit: MmarC5_1540.
4) D-erythro-3-Methylmalate <=> 2-Oxobutanoate. 2-Oxobutanoate + CO2 + NADH + H+ <=> D-erythro-3-Methylmalate + NAD+ (R00994, EC 1.1.1.85). Catalysed by 3-isopropylmalate dehydrogenase: MmarC5_1068.

Leucine biosynthesis, 2-oxoisovalerate => 2-oxoisocaproate (module M00432, complete in this genome):
1) 3-Methyl-2-oxobutanoic acid + Acetyl-CoA <=> alpha-Isopropylmalate. alpha-Isopropylmalate + CoA <=> Acetyl-CoA + 3-Methyl-2-oxobutanoic acid + H2O (R01213, EC 2.3.3.13). Catalysed by 2-isopropylmalate synthase: MmarC5_0531.
2) alpha-Isopropylmalate => (2R,3S)-3-Isopropylmalate. alpha-Isopropylmalate <=> 2-Isopropylmaleate + H2O (R03968, EC 4.2.1.33). Catalysed by 3-isopropylmalate/(R)-2-methylmalate dehydratase large subunit: MmarC5_0436; 3-isopropylmalate/(R)-2-methylmalate dehydratase small subunit: MmarC5_1540. Then: (2R,3S)-3-Isopropylmalate <=> 2-Isopropylmaleate + H2O (R04001, EC 4.2.1.33). Catalysed by 3-isopropylmalate/(R)-2-methylmalate dehydratase large subunit: MmarC5_0436; 3-isopropylmalate/(R)-2-methylmalate dehydratase small subunit: MmarC5_1540.
3) (2R,3S)-3-Isopropylmalate <=> 4-Methyl-2-oxopentanoate. (2R,3S)-3-Isopropylmalate + NAD+ <=> (2S)-2-Isopropyl-3-oxosuccinate + NADH + H+ (R04426, EC 1.1.1.85). Catalysed by 3-isopropylmalate dehydrogenase: MmarC5_1068. Then: 4-Methyl-2-oxopentanoate + CO2 <=> (2S)-2-Isopropyl-3-oxosuccinate (R01652). Non-enzymatic.

dTDP-L-Rha biosynthesis, Glc-1P => dTDP-L-Rha (module M00793, complete in this genome):
1) D-Glucose 1-phosphate <=> dTDP-glucose. dTTP + D-Glucose 1-phosphate <=> Diphosphate + dTDP-glucose (R02328, EC 2.7.7.24). Catalysed by glucose-1-phosphate thymidylyltransferase: MmarC5_1315; UDP-N-acetylglucosamine diphosphorylase / glucose-1-phosphate thymidylyltransferase / UDP-N-acetylgalactosamine diphosphorylase / glucosamine-1-phosphate N-acetyltransferase / galactosamine-1-phosphate N-acetyltransferase: MmarC5_0513.
2) dTDP-glucose <=> dTDP-4-oxo-6-deoxy-D-glucose. dTDP-glucose <=> dTDP-4-oxo-6-deoxy-D-glucose + H2O (R06513, EC 4.2.1.46). Catalysed by dTDP-glucose 4,6-dehydratase: MmarC5_1314.
3) dTDP-4-oxo-6-deoxy-D-glucose <=> dTDP-4-dehydro-beta-L-rhamnose (R06514, EC 5.1.3.13). Catalysed by dTDP-4-dehydrorhamnose 3,5-epimerase: MmarC5_1316.
4) dTDP-4-dehydro-beta-L-rhamnose <=> dTDP-L-rhamnose. dTDP-L-rhamnose + NADP+ <=> dTDP-4-dehydro-beta-L-rhamnose + NADPH + H+ (R02777, EC 1.1.1.133). Catalysed by dTDP-4-dehydrorhamnose reductase: MmarC5_1313.

UDP-GlcNAc biosynthesis, prokaryotes, Fru-6P => UDP-GlcNAc (module M00909, complete in this genome):
1) D-Fructose 6-phosphate <=> D-Glucosamine 6-phosphate. L-Glutamine + D-Fructose 6-phosphate <=> L-Glutamate + D-Glucosamine 6-phosphate (R00768, EC 2.6.1.16). Catalysed by glutamine---fructose-6-phosphate transaminase (isomerizing): MmarC5_1727.
2) D-Glucosamine 6-phosphate <=> alpha-D-Glucosamine 1-phosphate. alpha-D-Glucosamine 1-phosphate <=> D-Glucosamine 6-phosphate (R02060, EC 5.4.2.10). Catalysed by phosphoglucosamine mutase: MmarC5_0512.
3) alpha-D-Glucosamine 1-phosphate <=> N-Acetyl-alpha-D-glucosamine 1-phosphate. Acetyl-CoA + alpha-D-Glucosamine 1-phosphate <=> CoA + N-Acetyl-alpha-D-glucosamine 1-phosphate (R05332, EC 2.3.1.157). Catalysed by UDP-N-acetylglucosamine diphosphorylase / glucose-1-phosphate thymidylyltransferase / UDP-N-acetylgalactosamine diphosphorylase / glucosamine-1-phosphate N-acetyltransferase / galactosamine-1-phosphate N-acetyltransferase: MmarC5_0513.
4) N-Acetyl-alpha-D-glucosamine 1-phosphate <=> UDP-N-acetyl-alpha-D-glucosamine. UTP + N-Acetyl-alpha-D-glucosamine 1-phosphate <=> Diphosphate + UDP-N-acetyl-alpha-D-glucosamine (R00416, EC 2.7.7.23). Catalysed by UDP-N-acetylglucosamine diphosphorylase / glucose-1-phosphate thymidylyltransferase / UDP-N-acetylgalactosamine diphosphorylase / glucosamine-1-phosphate N-acetyltransferase / galactosamine-1-phosphate N-acetyltransferase: MmarC5_0513.

Thiamine salvage pathway, HMP/HET => TMP (module M00899, complete in this genome):
1) 5-(2-Hydroxyethyl)-4-methylthiazole <=> 4-Methyl-5-(2-phosphooxyethyl)thiazole. ATP + 5-(2-Hydroxyethyl)-4-methylthiazole <=> ADP + 4-Methyl-5-(2-phosphooxyethyl)thiazole (R04448, EC 2.7.1.50). Catalysed by hydroxyethylthiazole kinase: MmarC5_0447.
2) New starting compound: 4-Amino-5-hydroxymethyl-2-methylpyrimidine <=> 4-Amino-2-methyl-5-(phosphooxymethyl)pyrimidine. ATP + 4-Amino-5-hydroxymethyl-2-methylpyrimidine <=> ADP + 4-Amino-2-methyl-5-(phosphooxymethyl)pyrimidine (R03471, EC 2.7.1.49). Catalysed by hydroxymethylpyrimidine kinase / phosphomethylpyrimidine kinase / thiamine-phosphate diphosphorylase: MmarC5_1769.
3) 4-Amino-2-methyl-5-(phosphooxymethyl)pyrimidine <=> 4-Amino-5-hydroxymethyl-2-methylpyrimidine diphosphate. Reaction R04509 (MmarC5_1769), as in step 4 of module M00896.
4) 4-Amino-5-hydroxymethyl-2-methylpyrimidine diphosphate + 4-Methyl-5-(2-phosphooxyethyl)thiazole <=> Thiamin monophosphate. 4-Amino-5-hydroxymethyl-2-methylpyrimidine diphosphate + 4-Methyl-5-(2-phosphooxyethyl)thiazole <=> Diphosphate + Thiamin monophosphate (R03223, EC 2.5.1.3). Catalysed by thiamine-phosphate pyrophosphorylase: MmarC5_0446; hydroxymethylpyrimidine kinase / phosphomethylpyrimidine kinase / thiamine-phosphate diphosphorylase: MmarC5_1769.

C10-C20 isoprenoid biosynthesis, bacteria (module M00364, complete in this genome):
1) Dimethylallyl diphosphate + Isopentenyl diphosphate <=> Geranyl diphosphate. Dimethylallyl diphosphate + Isopentenyl diphosphate <=> Diphosphate + Geranyl diphosphate (R01658, EC 2.5.1.1). Catalysed by geranylgeranyl diphosphate synthase, type I: MmarC5_1635.
2) Geranyl diphosphate + Isopentenyl diphosphate <=> trans,trans-Farnesyl diphosphate. Geranyl diphosphate + Isopentenyl diphosphate <=> Diphosphate + trans,trans-Farnesyl diphosphate (R02003, EC 2.5.1.10). Catalysed by geranylgeranyl diphosphate synthase, type I: MmarC5_1635.
3) trans,trans-Farnesyl diphosphate + Isopentenyl diphosphate <=> Geranylgeranyl diphosphate. trans,trans-Farnesyl diphosphate + Isopentenyl diphosphate <=> Diphosphate + Geranylgeranyl diphosphate (R02061, EC 2.5.1.29). Catalysed by geranylgeranyl diphosphate synthase, type I: MmarC5_1635.

Pentose phosphate pathway, non-oxidative phase, fructose-6P => ribose-5P (module M00007, complete in this genome):
1) D-Fructose 6-phosphate + D-Glyceraldehyde 3-phosphate <=> D-Erythrose 4-phosphate + D-Xylulose 5-phosphate. Reaction R01067. No gene is listed for this step.
2) D-Erythrose 4-phosphate + D-Fructose 6-phosphate <=> Sedoheptulose 7-phosphate + D-Glyceraldehyde 3-phosphate. Sedoheptulose 7-phosphate + D-Glyceraldehyde 3-phosphate <=> D-Erythrose 4-phosphate + D-Fructose 6-phosphate (R08575, EC 2.2.1.2). Catalysed by transaldolase: MmarC5_0285.
3) Sedoheptulose 7-phosphate + D-Glyceraldehyde 3-phosphate <=> D-Ribose 5-phosphate + D-Xylulose 5-phosphate. Reaction R01641. No gene is listed for this step.
4) D-Xylulose 5-phosphate <=> D-Ribulose 5-phosphate. D-Ribulose 5-phosphate <=> D-Xylulose 5-phosphate (R01529, EC 5.1.3.1). Catalysed by ribulose-phosphate 3-epimerase: MmarC5_0470.
5) D-Ribulose 5-phosphate <=> D-Ribose 5-phosphate. D-Ribose 5-phosphate <=> D-Ribulose 5-phosphate (R01056, EC 5.3.1.6). Catalysed by ribose 5-phosphate isomerase A: MmarC5_0401.

Acetyl-CoA pathway, CO2 => acetyl-CoA (module M00422, complete in this genome):
1) CO2 <=> CO. CO + H2O + 2 Oxidized ferredoxin <=> CO2 + 2 Reduced ferredoxin + 2 H+ (R07157, EC 1.2.7.4). Catalysed by anaerobic carbon-monoxide dehydrogenase, CODH/ACS complex subunit alpha: MmarC5_0805; anaerobic carbon-monoxide dehydrogenase, CODH/ACS complex subunit epsilon: MmarC5_0804; anaerobic carbon-monoxide dehydrogenase iron sulfur subunit: MmarC5_0074, MmarC5_0075.
2) CO <=> Acetyl-CoA. Reaction R09096 (MmarC5_0803, MmarC5_0801, MmarC5_0800), as in step 3 of module M00357. Alternatively: Acetyl-CoA + Tetrahydrosarcinapterin <=> CoA + 5-Methyl-H4SPT + CO (R10219). Catalysed by acetyl-CoA decarbonylase/synthase, CODH/ACS complex subunit beta: MmarC5_0803; acetyl-CoA decarbonylase/synthase, CODH/ACS complex subunit delta: MmarC5_0801; acetyl-CoA decarbonylase/synthase, CODH/ACS complex subunit gamma: MmarC5_0800.

Pentose phosphate pathway, archaea, fructose-6P => ribose-5P (module M00580, complete in this genome):
1) D-Fructose 6-phosphate <=> D-arabino-Hex-3-ulose 6-phosphate. D-arabino-Hex-3-ulose 6-phosphate <=> D-Fructose 6-phosphate (R05339, EC 5.3.1.27). Catalysed by 3-hexulose-6-phosphate synthase / 6-phospho-3-hexuloisomerase: MmarC5_0321.
2) D-arabino-Hex-3-ulose 6-phosphate <=> D-Ribulose 5-phosphate. D-Ribulose 5-phosphate + Formaldehyde <=> D-arabino-Hex-3-ulose 6-phosphate (R05338, EC 4.1.2.43). Catalysed by 3-hexulose-6-phosphate synthase / 6-phospho-3-hexuloisomerase: MmarC5_0321.
3) D-Ribulose 5-phosphate <=> D-Ribose 5-phosphate. Reaction R01056 (MmarC5_0401), as in step 5 of module M00007.

Pyruvate oxidation, pyruvate => acetyl-CoA (module M00307, complete in this genome):
1) Pyruvate + Thiamin diphosphate => 2-(alpha-Hydroxyethyl)thiamine diphosphate. Pyruvate + Thiamin diphosphate <=> 2-(alpha-Hydroxyethyl)thiamine diphosphate + CO2 (R00014, EC 2.2.1.6). Catalysed by acetolactate synthase I/II/III large subunit: MmarC5_0954, MmarC5_1534; acetolactate synthase I/III small subunit: MmarC5_0953.
2) 2-(alpha-Hydroxyethyl)thiamine diphosphate + Enzyme N6-(lipoyl)lysine => [Dihydrolipoyllysine-residue acetyltransferase] S-acetyldihydrolipoyllysine + Thiamin diphosphate. Reaction R03270. No gene is listed for this step.
3) [Dihydrolipoyllysine-residue acetyltransferase] S-acetyldihydrolipoyllysine => Acetyl-CoA + Enzyme N6-(dihydrolipoyl)lysine. Reaction R02569. No gene is listed for this step.
* Alternative to steps 1-3: Pyruvate <=> Acetyl-CoA. Pyruvate + CoA + NAD+ <=> Acetyl-CoA + CO2 + NADH + H+ (R00209, EC 1.2.1.104). Catalysed by dihydrolipoyl dehydrogenase: MmarC5_0261. Alternatively: Reaction R01196 (MmarC5_0072, MmarC5_0073, MmarC5_0071, MmarC5_0070, MmarC5_1368, MmarC5_1681, MmarC5_0277, MmarC5_1369), as in step 1 of module M00620.
4) Enzyme N6-(dihydrolipoyl)lysine <=> Enzyme N6-(lipoyl)lysine. Enzyme N6-(dihydrolipoyl)lysine + NAD+ <=> Enzyme N6-(lipoyl)lysine + NADH + H+ (R07618, EC 1.8.1.4). Catalysed by dihydrolipoyl dehydrogenase: MmarC5_0261.

Arginine biosynthesis, ornithine => arginine (module M00844, complete in this genome):
1) Carbamoyl phosphate + L-Ornithine <=> L-Citrulline. Carbamoyl phosphate + L-Ornithine <=> Orthophosphate + L-Citrulline (R01398, EC 2.1.3.3). Catalysed by ornithine carbamoyltransferase: MmarC5_1054.
2) L-Citrulline + L-Aspartate <=> N-(L-Arginino)succinate. ATP + L-Citrulline + L-Aspartate <=> AMP + Diphosphate + N-(L-Arginino)succinate (R01954, EC 6.3.4.5). Catalysed by argininosuccinate synthase: MmarC5_1604.
3) N-(L-Arginino)succinate <=> L-Arginine + Fumarate. N-(L-Arginino)succinate <=> Fumarate + L-Arginine (R01086, EC 4.3.2.1). Catalysed by argininosuccinate lyase: MmarC5_1671.

GDP-Man biosynthesis, Fru-6P => GDP-Man (module M01000, complete in this genome):
1) D-Fructose 6-phosphate <=> D-Mannose 6-phosphate. D-Mannose 6-phosphate <=> D-Fructose 6-phosphate (R00772, EC 5.3.1.8). Catalysed by mannose-1-phosphate guanylyltransferase / mannose-6-phosphate isomerase: MmarC5_1299.
2) D-Mannose 6-phosphate <=> D-Mannose 1-phosphate (R01818, EC 5.4.2.8). Catalysed by phosphomannomutase: MmarC5_0206.
3) D-Mannose 1-phosphate <=> GDP-mannose. GTP + D-Mannose 1-phosphate <=> Diphosphate + GDP-mannose (R00885, EC 2.7.7.13). Catalysed by mannose-1-phosphate guanylyltransferase / mannose-6-phosphate isomerase: MmarC5_1299.

UDP-GlcA/GalA biosynthesis, UDP-Glc => UDP-GlcA => UDP-GalA (module M00999, complete in this genome):
1) UDP-glucose <=> UDP-glucuronate. UDP-glucose + H2O + 2 NAD+ <=> UDP-glucuronate + 2 NADH + 2 H+ (R00286, EC 1.1.1.22). Catalysed by UDPglucose 6-dehydrogenase: MmarC5_0495.
2) UDP-glucuronate <=> UDP-D-galacturonate (R01385, EC 5.1.3.6). Catalysed by UDP-glucuronate 4-epimerase: MmarC5_0496.

UDP-ManNAcA biosynthesis, UDP-GlcNAc => UDP-ManNAcA (module M01014, complete in this genome):
1) UDP-N-acetyl-alpha-D-glucosamine <=> UDP-N-acetyl-D-mannosamine (R00420, EC 5.1.3.14). Catalysed by UDP-N-acetylglucosamine 2-epimerase (non-hydrolysing): MmarC5_0871.
2) UDP-N-acetyl-D-mannosamine <=> UDP-N-acetyl-D-mannosaminouronate. UDP-N-acetyl-D-mannosamine + 2 NAD+ + H2O <=> UDP-N-acetyl-D-mannosaminouronate + 2 NADH + 2 H+ (R03317, EC 1.1.1.336). Catalysed by UDP-N-acetyl-D-mannosaminuronic acid dehydrogenase: MmarC5_0870.

De novo purine biosynthesis, PRPP + glutamine => IMP (module M00048, partly present):
1) 5-Phospho-alpha-D-ribose 1-diphosphate + L-Glutamine <=> 5-Phosphoribosylamine. 5-Phosphoribosylamine + Diphosphate + L-Glutamate <=> L-Glutamine + 5-Phospho-alpha-D-ribose 1-diphosphate + H2O (R01072, EC 2.4.2.14). Catalysed by amidophosphoribosyltransferase: MmarC5_0439.
2) 5-Phosphoribosylamine <=> 5'-Phosphoribosylglycinamide. ATP + 5-Phosphoribosylamine + Glycine <=> ADP + Orthophosphate + 5'-Phosphoribosylglycinamide (R04144, EC 6.3.4.13). Catalysed by phosphoribosylamine---glycine ligase: MmarC5_1246.
3) 5'-Phosphoribosylglycinamide <=> 5'-Phosphoribosyl-N-formylglycinamide. Formate + ATP + 5'-Phosphoribosylglycinamide <=> ADP + Orthophosphate + 5'-Phosphoribosyl-N-formylglycinamide (R06974, EC 6.3.1.21). Catalysed by phosphoribosylglycinamide formyltransferase 2: MmarC5_1555.
4) 5'-Phosphoribosyl-N-formylglycinamide <=> 2-(Formamido)-N1-(5'-phosphoribosyl)acetamidine. ATP + 5'-Phosphoribosyl-N-formylglycinamide + L-Glutamine + H2O <=> ADP + Orthophosphate + 2-(Formamido)-N1-(5'-phosphoribosyl)acetamidine + L-Glutamate (R04463, EC 6.3.5.3). Catalysed by phosphoribosylformylglycinamidine synthase subunit PurQ / glutaminase: MmarC5_1497; phosphoribosylformylglycinamidine synthase subunit PurSL: MmarC5_1496.
5) 2-(Formamido)-N1-(5'-phosphoribosyl)acetamidine <=> Aminoimidazole ribotide. ATP + 2-(Formamido)-N1-(5'-phosphoribosyl)acetamidine <=> ADP + Orthophosphate + Aminoimidazole ribotide (R04208, EC 6.3.3.1). Catalysed by phosphoribosylformylglycinamidine cyclo-ligase: MmarC5_0337.
6) Aminoimidazole ribotide <=> 5-Carboxyamino-1-(5-phospho-D-ribosyl)imidazole. Reaction R07404. No gene is listed for this step.
7) 5-Carboxyamino-1-(5-phospho-D-ribosyl)imidazole <=> 1-(5-Phospho-D-ribosyl)-5-amino-4-imidazolecarboxylate (R07405, EC 5.4.99.18). Catalysed by 5-(carboxyamino)imidazole ribonucleotide mutase: MmarC5_1391.
8) 1-(5-Phospho-D-ribosyl)-5-amino-4-imidazolecarboxylate <=> 1-(5'-Phosphoribosyl)-5-amino-4-(N-succinocarboxamide)-imidazole. ATP + 1-(5-Phospho-D-ribosyl)-5-amino-4-imidazolecarboxylate + L-Aspartate <=> ADP + Orthophosphate + 1-(5'-Phosphoribosyl)-5-amino-4-(N-succinocarboxamide)-imidazole (R04591, EC 6.3.2.6). Catalysed by phosphoribosylaminoimidazole-succinocarboxamide synthase: MmarC5_1067.
9) 1-(5'-Phosphoribosyl)-5-amino-4-(N-succinocarboxamide)-imidazole <=> 1-(5'-Phosphoribosyl)-5-amino-4-imidazolecarboxamide. 1-(5'-Phosphoribosyl)-5-amino-4-(N-succinocarboxamide)-imidazole <=> Fumarate + 1-(5'-Phosphoribosyl)-5-amino-4-imidazolecarboxamide (R04559, EC 4.3.2.2). Catalysed by adenylosuccinate lyase: MmarC5_0794.
10) 1-(5'-Phosphoribosyl)-5-amino-4-imidazolecarboxamide <=> 1-(5'-Phosphoribosyl)-5-formamido-4-imidazolecarboxamide. Formate + ATP + 1-(5'-Phosphoribosyl)-5-amino-4-imidazolecarboxamide <=> ADP + Orthophosphate + 1-(5'-Phosphoribosyl)-5-formamido-4-imidazolecarboxamide (R06975, EC 6.3.4.23). Catalysed by 5-formaminoimidazole-4-carboxamide-1-(beta)-D-ribofuranosyl 5'-monophosphate synthetase: MmarC5_0205.
11) 1-(5'-Phosphoribosyl)-5-formamido-4-imidazolecarboxamide <=> IMP. IMP + H2O <=> 1-(5'-Phosphoribosyl)-5-formamido-4-imidazolecarboxamide (R01127, EC 3.5.4.10). Catalysed by IMP cyclohydrolase: MmarC5_0283.

Histidine biosynthesis, PRPP => histidine (module M00026, partly present):
1) 5-Phospho-alpha-D-ribose 1-diphosphate <=> 1-(5-Phospho-D-ribosyl)-ATP. 1-(5-Phospho-D-ribosyl)-ATP + Diphosphate <=> ATP + 5-Phospho-alpha-D-ribose 1-diphosphate (R01071, EC 2.4.2.17). Catalysed by ATP phosphoribosyltransferase: MmarC5_0754.
2) 1-(5-Phospho-D-ribosyl)-ATP <=> Phosphoribosyl-AMP. 1-(5-Phospho-D-ribosyl)-ATP + H2O <=> Phosphoribosyl-AMP + Diphosphate (R04035, EC 3.6.1.31). Catalysed by phosphoribosyl-ATP pyrophosphohydrolase: MmarC5_1629.
3) Phosphoribosyl-AMP <=> 5-(5-Phospho-D-ribosylaminoformimino)-1-(5-phosphoribosyl)-imidazole-4-carboxamide. Phosphoribosyl-AMP + H2O <=> 5-(5-Phospho-D-ribosylaminoformimino)-1-(5-phosphoribosyl)-imidazole-4-carboxamide (R04037, EC 3.5.4.19). Catalysed by phosphoribosyl-AMP cyclohydrolase: MmarC5_1393.
4) 5-(5-Phospho-D-ribosylaminoformimino)-1-(5-phosphoribosyl)-imidazole-4-carboxamide <=> N-(5'-Phospho-D-1'-ribulosylformimino)-5-amino-1-(5''-phospho-D-ribosyl)-4-imidazolecarboxamide (R04640, EC 5.3.1.16). Catalysed by phosphoribosylformimino-5-aminoimidazole carboxamide ribotide isomerase: MmarC5_1221, MmarC5_1716.
5) N-(5'-Phospho-D-1'-ribulosylformimino)-5-amino-1-(5''-phospho-D-ribosyl)-4-imidazolecarboxamide <=> D-erythro-1-(Imidazol-4-yl)glycerol 3-phosphate. N-(5'-Phospho-D-1'-ribulosylformimino)-5-amino-1-(5''-phospho-D-ribosyl)-4-imidazolecarboxamide + L-Glutamine <=> D-erythro-1-(Imidazol-4-yl)glycerol 3-phosphate + 1-(5'-Phosphoribosyl)-5-amino-4-imidazolecarboxamide + L-Glutamate (R04558, EC 4.3.2.10). Catalysed by imidazole glycerol-phosphate synthase subunit HisF: MmarC5_1684; imidazole glycerol-phosphate synthase subunit HisH: MmarC5_1417.
6) D-erythro-1-(Imidazol-4-yl)glycerol 3-phosphate <=> 3-(Imidazol-4-yl)-2-oxopropyl phosphate. D-erythro-1-(Imidazol-4-yl)glycerol 3-phosphate <=> 3-(Imidazol-4-yl)-2-oxopropyl phosphate + H2O (R03457, EC 4.2.1.19). Catalysed by imidazoleglycerol-phosphate dehydratase: MmarC5_1059.
7) 3-(Imidazol-4-yl)-2-oxopropyl phosphate <=> L-Histidinol phosphate. L-Histidinol phosphate + 2-Oxoglutarate <=> 3-(Imidazol-4-yl)-2-oxopropyl phosphate + L-Glutamate (R03243, EC 2.6.1.9). Catalysed by histidinol-phosphate aminotransferase: MmarC5_0374.
8) L-Histidinol phosphate <=> L-Histidinol. Reaction R03013. No gene is listed for this step.
9) L-Histidinol <=> L-Histidinal. L-Histidinol + NAD+ <=> L-Histidinal + NADH + H+ (R03012, EC 1.1.1.23). Catalysed by histidinol dehydrogenase: MmarC5_0791.
10) L-Histidinal <=> L-Histidine. L-Histidinal + H2O + NAD+ <=> L-Histidine + NADH + H+ (R01163, EC 1.1.1.23). Catalysed by histidinol dehydrogenase: MmarC5_0791.

Lysine biosynthesis, succinyl-DAP pathway, aspartate => lysine (module M00016, partly present):
1) L-Aspartate <=> 4-Phospho-L-aspartate. Reaction R00480 (MmarC5_0577), as in step 1 of module M00527.
2) 4-Phospho-L-aspartate <=> L-Aspartate 4-semialdehyde. Reaction R02291 (MmarC5_0187), as in step 2 of module M00527.
3) L-Aspartate 4-semialdehyde <=> (2S,4S)-4-Hydroxy-2,3,4,5-tetrahydrodipicolinate. Reaction R10147 (MmarC5_1031), as in step 3 of module M00527.
4) (2S,4S)-4-Hydroxy-2,3,4,5-tetrahydrodipicolinate <=> 2,3,4,5-Tetrahydrodipicolinate. Reaction R04198 (MmarC5_0730), as in step 4 of module M00527. Alternatively: Reaction R04199 (MmarC5_0730), as in step 4 of module M00527.
5) 2,3,4,5-Tetrahydrodipicolinate <=> N-Succinyl-2-L-amino-6-oxoheptanedioate. Reaction R04365. No gene is listed for this step.
6) N-Succinyl-2-L-amino-6-oxoheptanedioate <=> N-Succinyl-LL-2,6-diaminoheptanedioate. N-Succinyl-LL-2,6-diaminoheptanedioate + 2-Oxoglutarate <=> N-Succinyl-2-L-amino-6-oxoheptanedioate + L-Glutamate (R04475, EC 2.6.1.17). Catalysed by acetylornithine/N-succinyldiaminopimelate aminotransferase: MmarC5_0483.
7) N-Succinyl-LL-2,6-diaminoheptanedioate <=> LL-2,6-Diaminoheptanedioate. N-Succinyl-LL-2,6-diaminoheptanedioate + H2O <=> Succinate + LL-2,6-Diaminoheptanedioate (R02734, EC 3.5.1.18). Catalysed by succinyl-diaminopimelate desuccinylase: MmarC5_0180.
8) LL-2,6-Diaminoheptanedioate <=> meso-2,6-Diaminoheptanedioate. Reaction R02735 (MmarC5_0724), as in step 6 of module M00527.
